One subsystem of K.pneumoniae_KPPR1 (kelwyres/Bactabolize), a genome-scale metabolic model of Klebsiella pneumoniae: 13 reactions and 23 genes.
The model file names no subsystems; reactions are grouped by the subsystem or pathway that their identifiers have in BiGG, VMH, KEGG or MetaCyc, so a group may be only a fragment of its pathway.

1. Alanyl aminopeptidase (cys-gly), EC 3.4.11.1, 3.4.11.2, 3.4.11.23
   Cys Gly C5H10N2O3S + H2O → L-Cysteine + Glycine  (cytosol)
   Genes: pepA [VK055_2794] or pepB [VK055_4646] or pepN [VK055_1519] or iscS [VK055_4639]

2. Cysteine Desulfhydrase, EC 4.4.1.1, 4.4.1.28, 4.4.1.8
   L-Cysteine + H2O → Hydrogen sulfide + Ammonium + Pyruvate  (cytosol)
   Genes: metC [VK055_4046]

3. Cysteine synthase, EC 2.5.1.47, 2.5.1.65
   O-Acetyl-L-serine + Hydrogen sulfide → Acetate + L-Cysteine + H+  (cytosol)
   Genes: cysM [VK055_4743] or cysK [VK055_4750] or VK055_2143

4. D-cysteine desulfhydrase, EC 4.4.1.15
   D-Cysteine + H2O → Hydrogen sulfide + Ammonium + Pyruvate  (cytosol)
   Genes: yedO [VK055_0027]

5. L-cysteine sulfinic acid desulfurase, EC 4.1.1.12, 4.4.1.1
   3-Sulfino-L-alanine + 2 H+ → L-Alanine + Sulfur dioxide  (cytosol)
   Genes: csdA [VK055_4350]

6. 3-mercaptopyruvate sulfurtransferase, EC 2.8.1.2
   Hydrogen cyanide + Mercaptopyruvate → H+ + Pyruvate + Thiocyanate  (cytosol)
   Genes: sseA [VK055_4649]

7. Sulfate adenyltransferase, EC 2.7.7.4
   ATP C10H12N5O13P3 + GTP C10H12N5O14P3 + H2O + Sulfate → Adenosine 5'-phosphosulfate + GDP C10H12N5O11P2 + Phosphate + Diphosphate  (cytosol)
   Genes: cysN [VK055_4403] and cysD [VK055_4402]

8. Adenylyl-sulfate kinase, EC 2.7.1.25
   Adenosine 5'-phosphosulfate + ATP C10H12N5O13P3 → ADP C10H12N5O10P2 + H+ + 3'-Phosphoadenylyl sulfate  (cytosol)
   Genes: cysC [VK055_4404]

9. Phosphoadenylyl-sulfate reductase (thioredoxin), EC 1.8.4.8
   3'-Phosphoadenylyl sulfate + Reduced thioredoxin → 2 H+ + Adenosine 3',5'-bisphosphate + Sulfite + Oxidized thioredoxin  (cytosol)
   Genes: (cysH [VK055_4399] and trxC [VK055_4596]) or (cysH [VK055_4399] and trxA [VK055_3193])

10. 3',5'-bisphosphate nucleotidase, EC 3.1.3.7, 3.1.3.97
   H2O + Adenosine 3',5'-bisphosphate → AMP C10H12N5O7P + Phosphate  (cytosol)

11. Sulfite reductase (NADPH2), EC 1.8.1.2
   5 H+ + 3 NADPH + Sulfite → 3 H2O + Hydrogen sulfide + 3 NADP+  (cytosol)
   Genes: cysJ [VK055_4397] and cysI [VK055_4398]

12. Phosphoadenylyl-sulfate reductase (glutaredoxin), EC 1.8.4.8
   Glutaredoxin (reduced) + 3'-Phosphoadenylyl sulfate → Glutaredoxin (oxidized) + 2 H+ + Adenosine 3',5'-bisphosphate + Sulfite  (cytosol)
   Genes: (cysH [VK055_4399] and grxA [VK055_1609]) or (cysH [VK055_4399] and ydhD [VK055_0485]) or cysH [VK055_4399] or (cysH [VK055_4399] and grxC [VK055_3516])

13. Serine O-acetyltransferase, EC 2.3.1.30
   Acetyl-CoA + L-Serine ⇌ O-Acetyl-L-serine + CoA  (cytosol)
   Genes: cysE [VK055_3519]

Genes: cysC, pepA, pepB, pepN, iscS, yedO, metC, cysM, cysK, VK055_2143, csdA, sseA, cysH, trxC, trxA, grxA, ydhD, grxC, cysN, cysD, cysE, cysJ, cysI

Subsystem: Cysteine Metabolism